One subsystem of Rhodosporidium toruloides-GEM_v1.3.0 (SysBioChalmers/MESBcourse), a genome-scale metabolic model of Rhodotorula toruloides NP11: 4 reactions and 2 genes.
The model file names no subsystems; reactions are grouped by the subsystem or pathway that their identifiers have in BiGG, VMH, KEGG or MetaCyc, so a group may be only a fragment of its pathway.

1. Putative aryl-alcohol dehydrogenase AAD3 (EC 1.1.1.-)
   3.22711 prot_M7WXL1 + NAD + 3-hydroxybenzyl alcohol -> H+ + NADH + 3-hydroxybenzaldehyde  (cytoplasm)
   Genes: RHTO_03075
   MetaNetX MNXR115733
   Note: Included by getModelFromHomology

2. Putative aryl-alcohol dehydrogenase AAD3 (EC 1.1.1.-) (reversible)
   1.74071 prot_M7WXL1 + H+ + NADH + 3-hydroxybenzaldehyde -> NAD + 3-hydroxybenzyl alcohol  (cytoplasm)
   Genes: RHTO_03075
   MetaNetX MNXR115733
   Note: Included by getModelFromHomology

3. Putative aryl-alcohol dehydrogenase AAD3 (EC 1.1.1.-)
   32.0181 prot_M7WK50 + NAD + 3-hydroxybenzyl alcohol -> H+ + NADH + 3-hydroxybenzaldehyde  (cytoplasm)
   Genes: RHTO_05962
   MetaNetX MNXR115733
   Note: Included by getModelFromHomology

4. Putative aryl-alcohol dehydrogenase AAD3 (EC 1.1.1.-) (reversible)
   4.01617 prot_M7WK50 + H+ + NADH + 3-hydroxybenzaldehyde -> NAD + 3-hydroxybenzyl alcohol  (cytoplasm)
   Genes: RHTO_05962
   MetaNetX MNXR115733
   Note: Included by getModelFromHomology

Subsystem: m-cresol degradation